1965625.0 (lanl/friendlyNets): Transport
Organism: Olsenella sp. An290
87 reactions and 71 genes.
The model file names no subsystems; reactions are grouped by the subsystem or pathway that their identifiers have in BiGG, VMH, KEGG or MetaCyc, so a group may be only a fragment of its pathway.

- Galactose [extracellular space] + H2O [cytosol] + ATP [cytosol] => Galactose [cytosol] + ADP [cytosol] + Phosphate [cytosol] + H+ [cytosol]. D-galactose transport via ABC system, encoded by WP_087321277.1 or WP_239378247.1 or WP_239378248.1.
- L-methionine R-oxide [extracellular space] + H2O [cytosol] + ATP [cytosol] => L-methionine R-oxide [cytosol] + ADP [cytosol] + Phosphate [cytosol] + H+ [cytosol]. L-methionine R-oxide transport via ABC system, encoded by WP_087323062.1 and WP_087323064.1.
- Pb [cytosol] + H2O [cytosol] + ATP [cytosol] => Pb [extracellular space] + ADP [cytosol] + Phosphate [cytosol] + H+ [cytosol]. Lead (Pb+2) ABC transporter, encoded by WP_087320513.1 or WP_087322296.1 or WP_087321954.1 or WP_087322238.1.
- L-alanylglycine [extracellular space] + H2O [cytosol] + ATP [cytosol] => L-alanylglycine [cytosol] + ADP [cytosol] + Phosphate [cytosol] + H+ [cytosol]. oligopeptide-transporting ATPase (EC 3.6.3.23, 3.A.1.5.-), encoded by WP_087322382.1.
- ala-L-Thr-L [extracellular space] + H2O [cytosol] + ATP [cytosol] => ala-L-Thr-L [cytosol] + ADP [cytosol] + Phosphate [cytosol] + H+ [cytosol]. Dipeptide transport via ABC system (ala-thr) (EC 3.A.1.5.-), encoded by WP_087322382.1.
- PPi [cytosol] + H+ [cytosol] => PPi [extracellular space] + H+ [extracellular space]. phosphate ABC transporter permease protein, encoded by WP_087323151.1.
- ala-L-glu-L [extracellular space] + H2O [cytosol] + ATP [cytosol] => ala-L-glu-L [cytosol] + ADP [cytosol] + Phosphate [cytosol] + H+ [cytosol]. Dipeptide transport via ABC system (ala-glu) (EC 3.A.1.5.-), encoded by WP_087322382.1.
- Salicin [extracellular space] + Phosphoenolpyruvate [cytosol] <=> Salicin-6P [cytosol] + Pyruvate [cytosol]. salicin transport via PEP:Pyr PTS, encoded by WP_087320764.1.
- GLUM [extracellular space] + Phosphoenolpyruvate [cytosol] <=> D-Glucosamine phosphate [cytosol] + Pyruvate [cytosol]. D-glucosamine transport via PEP:Pyr PTS, encoded by WP_087320764.1.
- D-Fructose [extracellular space] + Phosphoenolpyruvate [cytosol] <=> D-fructose-1-phosphate [cytosol] + Pyruvate [cytosol]. D-fructose transport via PEP:Pyr PTS, encoded by WP_087320313.1 or WP_087320764.1 or WP_087320313.1 or WP_087320313.1.
- D-Mannitol [extracellular space] + Phosphoenolpyruvate [cytosol] <=> D-mannitol-1-phosphate [cytosol] + Pyruvate [cytosol]. mannitol transport via PEP:Pyr PTS, encoded by WP_087320764.1.
- Maltose [extracellular space] + Phosphoenolpyruvate [cytosol] <=> maltose-6-phosphate [cytosol] + Pyruvate [cytosol]. maltose transport via PEP:Pyr PTS, encoded by WP_087320764.1.
- Sucrose [extracellular space] + Phosphoenolpyruvate [cytosol] <=> 6-Phosphosucrose [cytosol] + Pyruvate [cytosol]. sucrose transport via PEP:Pyr PTS, encoded by WP_087320764.1 or WP_087323003.1 or WP_204205523.1 or WP_087323003.1 or WP_204205523.1 or WP_087323003.1 or WP_204205523.1.
- Dulcose [extracellular space] + Phosphoenolpyruvate [cytosol] <=> Galactitol 1-phosphate [cytosol] + Pyruvate [cytosol]. Galactitol transport via PEP:Pyr PTS, encoded by WP_087320764.1 or WP_087320355.1 or WP_087322684.1.
- N-Acetyl-D-glucosamine [extracellular space] + Phosphoenolpyruvate [cytosol] <=> Pyruvate [cytosol] + N-Acetyl-D-glucosamine 6-phosphate [cytosol]. N-Acetyl-D-glucosamine transport via PEP:Pyr PTS, encoded by WP_087320764.1.
- Ursin [extracellular space] + Phosphoenolpyruvate [cytosol] <=> Arbutin-6P [cytosol] + Pyruvate [cytosol]. arbutin transport via PEP:Pyr PTS, encoded by WP_087320764.1.
- Sorbitol [extracellular space] + Phosphoenolpyruvate [cytosol] <=> Sorbitol 6-phosphate [cytosol] + Pyruvate [cytosol]. D-sorbitol transport via PEP:Pyr PTS (periplasm), encoded by WP_087320764.1.
- D-Mannose [extracellular space] + Phosphoenolpyruvate [cytosol] <=> D-mannose-6-phosphate [cytosol] + Pyruvate [cytosol]. D-mannose transport via PEP:Pyr PTS, encoded by WP_087320764.1.
- D-Glucose [extracellular space] + Phosphoenolpyruvate [cytosol] <=> D-glucose-6-phosphate [cytosol] + Pyruvate [cytosol]. D-glucose transport via PEP:Pyr PTS, encoded by WP_087320634.1 or WP_087321733.1 or WP_087322079.1 or WP_087320764.1.
- TRHL [extracellular space] + Phosphoenolpyruvate [cytosol] <=> Trehalose 6-phosphate [cytosol] + Pyruvate [cytosol]. trehalose transport via PEP:Pyr PTS, encoded by WP_087320764.1.
- CELB [extracellular space] + Phosphoenolpyruvate [cytosol] <=> cellobiose 6-phoshate [cytosol] + Pyruvate [cytosol]. cellobiose transport via PEP:Pyr PTS, encoded by WP_087322349.1 or WP_204205533.1 or WP_087322346.1.
- Cd2+ [cytosol] + H2O [cytosol] + ATP [cytosol] => Cd2+ [extracellular space] + ADP [cytosol] + Phosphate [cytosol] + H+ [cytosol]. Cadmium-translocating P-type ATPase (EC 3.6.3.3, 3.6.3.46, 3.A.3.-.-), encoded by WP_087320513.1 or WP_087322296.1 or WP_087321954.1 or WP_087322238.1.
- Cbl [extracellular space] + H2O [cytosol] + ATP [cytosol] => Cbl [cytosol] + ADP [cytosol] + Phosphate [cytosol] + H+ [cytosol]. Cob(1)alamin transport via ABC system (periplasm) (EC 3.6.3.33), encoded by WP_204205470.1 or WP_087321177.1 or WP_087319989.1.
- L-Leucine [extracellular space] + H2O [cytosol] + ATP [cytosol] => L-Leucine [cytosol] + ADP [cytosol] + Phosphate [cytosol] + H+ [cytosol]. nonpolar-amino-acid-transporting ATPase (EC 3.6.3.22), encoded by WP_087320897.1 or WP_087320708.1 or WP_087320716.1 or WP_239378215.1 or WP_087320713.1.
- Cys-Gly [extracellular space] + H2O [cytosol] + ATP [cytosol] => Cys-Gly [cytosol] + ADP [cytosol] + Phosphate [cytosol] + H+ [cytosol]. oligopeptide-transporting ATPase (EC 3.6.3.23, 3.A.1.5.-), encoded by WP_087320373.1 or WP_087322607.1 or WP_087322604.1 or WP_087322382.1 or WP_087322601.1.
- K+ [extracellular space] + H+ [extracellular space] <=> K+ [cytosol] + H+ [cytosol]. potassium irreversible transport via proton symporter (EC 2.A.37.-.-), encoded by WP_087322807.1.
- Gly-Met [extracellular space] + H2O [cytosol] + ATP [cytosol] => Gly-Met [cytosol] + ADP [cytosol] + Phosphate [cytosol] + H+ [cytosol]. oligopeptide-transporting ATPase (EC 3.6.3.23, 3.A.1.5.-), encoded by WP_087322382.1.
- Phosphate [extracellular space] + H2O [cytosol] + ATP [cytosol] => ADP [cytosol] + 2 Phosphate [cytosol] + H+ [cytosol]. phosphate-transporting ATPase (EC 3.6.3.27, 3.A.1.7.-, 7.3.2.1), encoded by WP_087320595.1 or WP_087320606.1 or WP_087320603.1 or WP_087322110.1 or WP_087320853.1 or WP_087321206.1 or WP_239378213.1 or WP_087321191.1 or WP_087320601.1 or WP_087320598.1.
- L-Methionine [extracellular space] + H2O [cytosol] + ATP [cytosol] => L-Methionine [cytosol] + ADP [cytosol] + Phosphate [cytosol] + H+ [cytosol]. nonpolar-amino-acid-transporting ATPase (EC 3.6.3.22), encoded by (WP_087323062.1 and WP_087323064.1) or WP_087323059.1.
- ala-L-asp-L [extracellular space] + H2O [cytosol] + ATP [cytosol] => ala-L-asp-L [cytosol] + ADP [cytosol] + Phosphate [cytosol] + H+ [cytosol]. oligopeptide-transporting ATPase (EC 3.6.3.23, 3.A.1.5.-), encoded by WP_087322382.1.
- Gly-Phe [extracellular space] + H2O [cytosol] + ATP [cytosol] => ADP [cytosol] + Phosphate [cytosol] + H+ [cytosol] + Gly-Phe [cytosol]. Gly-Phe ABC transporters (EC 3.A.1.5.-), encoded by WP_087322382.1.
- D-Methionine [extracellular space] + H2O [cytosol] + ATP [cytosol] => D-Methionine [cytosol] + ADP [cytosol] + Phosphate [cytosol] + H+ [cytosol]. D-methionine transport via ABC system (EC 7.4.2.j), encoded by WP_087323062.1 and WP_087323064.1.
- Gly-Cys [extracellular space] + H2O [cytosol] + ATP [cytosol] => ADP [cytosol] + Phosphate [cytosol] + H+ [cytosol] + Gly-Cys [cytosol]. Gly-Cys ABC transporters (EC 3.A.1.5.-), encoded by WP_087322610.1 or WP_275531501.1 or WP_087322374.1 or WP_087322382.1 or WP_087322376.1 or WP_087320371.1 or WP_087322659.1.
- XAN [extracellular space] + H+ [extracellular space] <=> H+ [cytosol] + XAN [cytosol]. Xanthine ion-coupled transport (EC 2.A.40.-.-), encoded by WP_087321028.1.
- Gly-Gln [extracellular space] + H2O [cytosol] + ATP [cytosol] => ADP [cytosol] + Phosphate [cytosol] + H+ [cytosol] + Gly-Gln [cytosol]. oligopeptide-transporting ATPase (EC 3.6.3.23, 3.A.1.5.-), encoded by WP_087322382.1.
- Riboflavin [extracellular space] + H+ [extracellular space] <=> Riboflavin [cytosol] + H+ [cytosol]. riboflavin transport in via proton symport, encoded by WP_087323283.1.
- Fe2+ [cytosol] <=> Fe2+ [extracellular space]. iron (II) transport via diffusion (extracellular to periplasm), encoded by WP_087322983.1 or WP_087322304.1.
- Phosphate [cytosol] + H+ [cytosol] => Phosphate [extracellular space] + H+ [extracellular space]. Inorganic phosphate transporter (EC 2.A.20.-.-), encoded by WP_087323151.1.
- L-Tryptophan [extracellular space] + H+ [extracellular space] <=> L-Tryptophan [cytosol] + H+ [cytosol]. L-tryptophan transport in via proton symport (EC 2.A.3.1.-), encoded by WP_087319775.1.
- Formate [extracellular space] + H+ [extracellular space] <=> Formate [cytosol] + H+ [cytosol]. formate transport in via proton symport, encoded by WP_087321287.1.
- Gly-Tyr [extracellular space] + H2O [cytosol] + ATP [cytosol] => ADP [cytosol] + Phosphate [cytosol] + H+ [cytosol] + Gly-Tyr [cytosol]. Gly-Try ABC transporters (EC 3.A.1.5.-), encoded by WP_087322382.1.
- Na+ [extracellular space] + H+ [cytosol] <=> Na+ [cytosol] + H+ [extracellular space]. Proton sodium antiport, encoded by WP_087320931.1.
- Mn2+ [extracellular space] + H+ [extracellular space] => Mn2+ [cytosol] + H+ [cytosol]. manganese transport in via proton symport (EC 2.A.55.-.-), encoded by WP_087321646.1.
- Co2+ [cytosol] <=> Co2+ [extracellular space]. cobalt (Co+2) transport via diffusion (extracellular to periplasm), encoded by WP_087320625.1.
- L-Methionine S-oxide [extracellular space] + H2O [cytosol] + ATP [cytosol] => L-Methionine S-oxide [cytosol] + ADP [cytosol] + Phosphate [cytosol] + H+ [cytosol]. L-methionine S-oxide transport via ABC system, encoded by WP_087323062.1 and WP_087323064.1.
- Hg2+ [cytosol] + H2O [cytosol] + ATP [cytosol] => Hg2+ [extracellular space] + ADP [cytosol] + Phosphate [cytosol] + H+ [cytosol]. Mercury (Hg+2) ABC transporter (periplasm), encoded by WP_087320513.1 or WP_087322296.1 or WP_087321954.1 or WP_087322238.1.
- Ala-Leu [extracellular space] + H2O [cytosol] + ATP [cytosol] => ADP [cytosol] + Phosphate [cytosol] + H+ [cytosol] + Ala-Leu [cytosol]. oligopeptide-transporting ATPase (EC 3.6.3.23, 3.A.1.5.-), encoded by WP_087322382.1.
- gly-asp-L [extracellular space] + H2O [cytosol] + ATP [cytosol] => ADP [cytosol] + Phosphate [cytosol] + H+ [cytosol] + gly-asp-L [cytosol]. oligopeptide-transporting ATPase (EC 3.6.3.23), encoded by WP_087322382.1.
- gly-pro-L [extracellular space] + H2O [cytosol] + ATP [cytosol] => ADP [cytosol] + Phosphate [cytosol] + H+ [cytosol] + gly-pro-L [cytosol]. Dipeptide transport via ABC system (gly-pro-L) (EC 3.A.1.5.-), encoded by WP_087322382.1.
- Gly-Leu [extracellular space] + H2O [cytosol] + ATP [cytosol] => ADP [cytosol] + Phosphate [cytosol] + H+ [cytosol] + Gly-Leu [cytosol]. Gly-Leu ABC transporters (EC 3.A.1.5.-), encoded by WP_087322382.1.
- L-Isoleucine [extracellular space] + H2O [cytosol] + ATP [cytosol] => ADP [cytosol] + Phosphate [cytosol] + H+ [cytosol] + L-Isoleucine [cytosol]. nonpolar-amino-acid-transporting ATPase (EC 3.6.3.22), encoded by WP_087320897.1 or WP_087320708.1 or WP_087320716.1 or WP_239378215.1 or WP_087320713.1.
- BIOT [extracellular space] + H2O [cytosol] + ATP [cytosol] => ADP [cytosol] + Phosphate [cytosol] + H+ [cytosol] + BIOT [cytosol]. Biotin ABC transporter, encoded by WP_087321155.1 or WP_087321952.1.
- H+ [extracellular space] + K+ [cytosol] <=> H+ [cytosol] + K+ [extracellular space]. potassium transport out via proton antiport (EC 2.A.37.-.-), encoded by WP_087322455.1.
- Vitamin B12 [extracellular space] + H2O [cytosol] + ATP [cytosol] => Vitamin B12 [cytosol] + ADP [cytosol] + Phosphate [cytosol] + H+ [cytosol]. Vitamin ABC transport, encoded by WP_204205470.1 or WP_087321177.1 or WP_087319989.1.
- gly-glu-L [extracellular space] + H2O [cytosol] + ATP [cytosol] => ADP [cytosol] + Phosphate [cytosol] + H+ [cytosol] + gly-glu-L [cytosol]. Dipeptide transport via ABC system (gly-glu), encoded by WP_087322382.1.
- Ala-Gln [extracellular space] + H2O [cytosol] + ATP [cytosol] => ADP [cytosol] + Phosphate [cytosol] + H+ [cytosol] + Ala-Gln [cytosol]. oligopeptide-transporting ATPase (EC 3.6.3.23, 3.A.1.5.-), encoded by WP_087322382.1.
- Uracil [extracellular space] + H+ [extracellular space] <=> H+ [cytosol] + Uracil [cytosol]. Uracil permease (EC 2.A.40.-.-), encoded by WP_087320086.1 or WP_087320086.1.
- met-L-ala-L [extracellular space] + H2O [cytosol] + ATP [cytosol] => ADP [cytosol] + Phosphate [cytosol] + H+ [cytosol] + met-L-ala-L [cytosol]. Dipeptide transport via ABC system (met-ala) (EC 3.A.1.5.-), encoded by WP_087322382.1.
- L-Valine [extracellular space] + H2O [cytosol] + ATP [cytosol] => ADP [cytosol] + Phosphate [cytosol] + H+ [cytosol] + L-Valine [cytosol]. nonpolar-amino-acid-transporting ATPase (EC 3.6.3.22), encoded by WP_087320897.1 or WP_087320708.1 or WP_087320716.1 or WP_239378215.1 or WP_087320713.1.
- gly-asn-L [extracellular space] + H2O [cytosol] + ATP [cytosol] => gly-asn-L [cytosol] + ADP [cytosol] + Phosphate [cytosol] + H+ [cytosol]. Dipeptide transport via ABC system (gly-asn) (EC 3.A.1.5.-), encoded by WP_087322382.1.
- Ala-His [extracellular space] + H2O [cytosol] + ATP [cytosol] => ADP [cytosol] + Phosphate [cytosol] + H+ [cytosol] + Ala-His [cytosol]. oligopeptide-transporting ATPase (EC 3.6.3.23, 3.A.1.5.-), encoded by WP_087322382.1.
- Thiamin [extracellular space] + H2O [cytosol] + ATP [cytosol] => ADP [cytosol] + Phosphate [cytosol] + H+ [cytosol] + Thiamin [cytosol]. thiamine transport via ABC system (EC 7.6.2.p), encoded by WP_204205493.1 or WP_087320961.1 or WP_087320958.1.
- Calomide [extracellular space] + H2O [cytosol] + ATP [cytosol] => Calomide [cytosol] + ADP [cytosol] + Phosphate [cytosol] + H+ [cytosol]. Adenosylcobalamin transport via ABC system (periplasm) (EC 3.6.3.33), encoded by WP_204205470.1 or WP_087321177.1 or WP_087319989.1.
- Ala-Ala [extracellular space] + H2O [cytosol] + ATP [cytosol] => ADP [cytosol] + Phosphate [cytosol] + H+ [cytosol] + Ala-Ala [cytosol]. D-alanyl-D-alanine (DalaDala) transport via ABC system (periplasm) (EC 3.6.3.23), encoded by WP_087320373.1 or WP_087322607.1 or WP_087322604.1 or WP_087322601.1.
- 2 Cl- [extracellular space] + H+ [cytosol] <=> 2 Cl- [cytosol] + H+ [extracellular space]. Chloride/proton antiport, encoded by WP_087320082.1.
- H2O [cytosol] => H2O [extracellular space]. H2Ot5, no gene assigned.
- fe3 [extracellular space] + H2O [cytosol] + ATP [cytosol] => fe3 [cytosol] + ADP [cytosol] + Phosphate [cytosol] + H+ [cytosol]. ATP phosphohydrolase (ferric-ion-transporting) (EC 3.6.3.30, 7.2.2.e), no gene assigned.
- O2 [extracellular space] <=> O2 [cytosol]. O2 transport via diffusion, no gene assigned.
- CO2 [extracellular space] <=> CO2 [cytosol]. CO2 transporter via diffusion, no gene assigned.
- CoA [extracellular space] => CoA [cytosol]. CoA transporter, no gene assigned.
- Ca2+ [extracellular space] + H+ [cytosol] => Ca2+ [cytosol] + H+ [extracellular space]. calcium transport in/out via proton antiporter (EC 2.A.19.-.-), no gene assigned.
- 7-8-Diaminononanoate [cytosol] + H+ [cytosol] => H+ [extracellular space] + 7-8-Diaminononanoate [extracellular space]. Transport of 7,8-diaminononanoate, extracellular, no gene assigned.
- H+ [extracellular space] + Deoxyadenosine [extracellular space] => H+ [cytosol] + Deoxyadenosine [cytosol]. Transport of deoxyadenosine, extracellular, no gene assigned.
- H2O [cytosol] + ATP [cytosol] + Heme [extracellular space] => ADP [cytosol] + Phosphate [cytosol] + Heme [cytosol] + H+ [cytosol]. Heme transport via ABC system, no gene assigned.
- Zn2+ [extracellular space] + H+ [cytosol] + K+ [cytosol] => Zn2+ [cytosol] + H+ [extracellular space] + K+ [extracellular space]. ZN2t4, no gene assigned.
- NADP [extracellular space] => NADP [cytosol]. NADP transporter, no gene assigned.
- H+ [extracellular space] + 8-Amino-7-oxononanoate [extracellular space] => H+ [cytosol] + 8-Amino-7-oxononanoate [cytosol]. Transport of 8-amino-7-oxononanoate, extracellular, no gene assigned.
- H+ [extracellular space] + Folate [extracellular space] => H+ [cytosol] + Folate [cytosol]. folate transport via proton simport, no gene assigned.
- 1,2-Diacyl-sn-glycerol dioctadecanoyl [extracellular space] => 1,2-Diacyl-sn-glycerol dioctadecanoyl [cytosol]. 1,2 diacylglycerol transport via flipping (periplasm to cytoplasm, n-C18:0), no gene assigned.
- H+ [cytosol] + fe3 [extracellular space] => H+ [extracellular space] + fe3 [cytosol]. TRANS-RXNBWI-115525, no gene assigned.
- Cu2+ [extracellular space] + H2O [cytosol] + ATP [cytosol] => Cu2+ [cytosol] + ADP [cytosol] + Phosphate [cytosol] + H+ [cytosol]. Copper transport via ABC system, encoded by WP_087320513.1 or WP_087322296.1 or WP_087321954.1 or WP_087322238.1.
- H2O [cytosol] + ATP [cytosol] + Cu2+ [cytosol] => ADP [cytosol] + Phosphate [cytosol] + Cu2+ [extracellular space] + H+ [cytosol]. Copper-transporting ATPase (EC 3.6.3.-, 3.6.3.4, 3.A.3.-.-), encoded by WP_087320513.1 or WP_087322296.1 or WP_087321954.1 or WP_087322238.1.
- Mg [cytosol] <=> Mg [extracellular space]. magnesium transport in/out via permease (no H+) (EC 1.A.35.-.-), encoded by WP_087320625.1.
- H2O [cytosol] + ATP [cytosol] + Mg [extracellular space] => ADP [cytosol] + Phosphate [cytosol] + H+ [cytosol] + Mg [cytosol]. Mg2+-importing ATPase (EC 3.6.3.2, 7.2.2.m), no gene assigned.
- 2 H+ [cytosol] + Mg [extracellular space] => 2 H+ [extracellular space] + Mg [cytosol]. magnesium (Mg+2) transport in/out via proton antiport (periplasm), no gene assigned.
- L-Glutamine [extracellular space] + H2O [cytosol] + ATP [cytosol] => ADP [cytosol] + Phosphate [cytosol] + L-Glutamine [cytosol] + H+ [cytosol]. ATP phosphohydrolase (polar-amino-acid-importing) (EC 3.6.3.21, 7.4.2.1), encoded by WP_087321328.1.
- L-Glutamine [cytosol] + H+ [extracellular space] => L-Glutamine [extracellular space] + H+ [cytosol]. L-glutamine transport in via proton antiport (vacuolar), no gene assigned.

Genes: WP_087321277.1, WP_239378247.1, WP_239378248.1, WP_087323062.1, WP_087323064.1, WP_087320513.1, WP_087322296.1, WP_087321954.1, WP_087322238.1, WP_087322382.1, WP_087323151.1, WP_087320764.1, WP_204205470.1, WP_087321177.1, WP_087319989.1, WP_087320313.1, WP_087320897.1, WP_087320708.1, WP_087320716.1, WP_239378215.1, WP_087320713.1, WP_087320373.1, WP_087322607.1, WP_087322604.1, WP_087322601.1, WP_087322807.1, WP_087320595.1, WP_087320606.1, WP_087320603.1, WP_087322110.1, WP_087320853.1, WP_087321206.1, WP_239378213.1, WP_087321191.1, WP_087320601.1, WP_087320598.1, WP_087323059.1, WP_087323003.1, WP_204205523.1, WP_087320355.1, WP_087322684.1, WP_087322610.1, WP_275531501.1, WP_087322374.1, WP_087322376.1, WP_087320371.1, WP_087322659.1, WP_087321028.1, WP_087323283.1, WP_087322983.1, WP_087322304.1, WP_087319775.1, WP_087321287.1, WP_087320931.1, WP_087321646.1, WP_087320625.1, WP_087320634.1, WP_087321733.1, WP_087322079.1, WP_087321155.1, WP_087321952.1, WP_087322455.1, WP_087320086.1, WP_087321328.1, WP_204205493.1, WP_087320961.1, WP_087320958.1, WP_087322349.1, WP_204205533.1, WP_087322346.1, WP_087320082.1